AGORA2 Pseudomonas stutzeri RCH2: Histidine metabolism
Organism: Pseudomonas stutzeri RCH2
13 reactions and 17 genes.
Reactions are grouped by the subsystem they have in other AGORA2 strains.

1. ATP phosphoribosyltransferase (ATPPRT), EC 2.4.2.17
   ATP + 5-Phospho-alpha-D-ribose 1-diphosphate -> Diphosphate + 1-(5-Phosphoribosyl)-ATP  (cytoplasm)
   Genes: 644801.3.3208_1.peg or 644801.3.673_2.peg

2. phosphoribosyl-ATP pyrophosphatase (PRATPP), EC 3.6.1.31
   Water + 1-(5-Phosphoribosyl)-ATP -> proton + Diphosphate + 1-(5-Phosphoribosyl)-AMP  (cytoplasm)
   Genes: 644801.3.3841_4.peg

3. phosphoribosyl-AMP cyclohydrolase (PRAMPC), EC 3.5.4.19
   Water + 1-(5-Phosphoribosyl)-AMP -> 1-(5-Phosphoribosyl)-5-[(5-phosphoribosylamino)methylideneamino]imidazole-4-carboxamide  (cytoplasm)
   Genes: 644801.3.3840_5.peg

4. 1-(5-phosphoribosyl)-5-[(5-phosphoribosylamino)methylideneamino)imidazole-4-carboxamide isomerase (PRMICI), EC 5.3.1.16
   1-(5-Phosphoribosyl)-5-[(5-phosphoribosylamino)methylideneamino]imidazole-4-carboxamide <-> 5-[(5-phospho-1-deoxyribulos-1-ylamino)methylideneamino]-1-(5-phosphoribosyl)imidazole-4-carboxamide  (cytoplasm)
   Genes: 644801.3.155_6.peg

5. Imidazole-glycerol-3-phosphate synthase (IG3PS), EC 2.4.2.-
   L-glutamine + 5-[(5-phospho-1-deoxyribulos-1-ylamino)methylideneamino]-1-(5-phosphoribosyl)imidazole-4-carboxamide -> 5-Amino-1-(5-Phospho-D-ribosyl)imidazole-4-carboxamide + D-erythro-1-(Imidazol-4-yl)glycerol 3-phosphate + L-glutamate + proton  (cytoplasm)
   Genes: 644801.3.153_7.peg

6. imidazoleglycerol-phosphate dehydratase (IGPDH), EC 4.2.1.19
   D-erythro-1-(Imidazol-4-yl)glycerol 3-phosphate -> Water + 3-(Imidazol-4-yl)-2-oxopropyl phosphate  (cytoplasm)
   Genes: 644801.3.152_8.peg

7. Histidinol-phosphate aminotransferase (EC 2.6.1.9) (HSTPTr)
   2-Oxoglutarate + L-Histidinol phosphate <-> L-glutamate + 3-(Imidazol-4-yl)-2-oxopropyl phosphate  (cytoplasm)
   Genes: 644801.3.3206_9.peg

8. histidinol-phosphatase (HISTP), EC 3.1.3.15
   Water + L-Histidinol phosphate -> L-Histidinol + hydrogenphosphate  (cytoplasm)
   Genes: 644801.3.9.peg

9. histidinol dehydrogenase (HISTD), EC 1.1.1.23
   Water + L-Histidinol + 2 Nicotinamide adenine dinucleotide -> 3 proton + L-histidine + 2 Nicotinamide adenine dinucleotide - reduced  (cytoplasm)
   Genes: 644801.3.3207_15.peg

10. L-histidinol:NAD+ oxidoreductase (HISTDOX)
   L-Histidinol + Nicotinamide adenine dinucleotide <-> proton + L-Histidinal + Nicotinamide adenine dinucleotide - reduced  (cytoplasm)
   Genes: PSEST_RS16020

11. L-histidinal:NAD+ oxidoreductase (HISTLOX)
   Water + L-Histidinal + Nicotinamide adenine dinucleotide -> 2 proton + L-histidine + Nicotinamide adenine dinucleotide - reduced  (cytoplasm)
   Genes: PSEST_RS16020

12. Imidazole Acetaldeyde Dehydrogenase (IMACTD), EC 1.2.1.3
   Water + imidazole-4-acetaldehyde + Nicotinamide adenine dinucleotide -> 2 proton + imidazol-4-ylacetate + Nicotinamide adenine dinucleotide - reduced  (cytoplasm)
   Genes: PSEST_RS11100 or PSEST_RS04415 or PSEST_RS21005 or PSEST_RS01220 or PSEST_RS03280

13. iad[c] amidohydrolase (INHINDH), EC 3.5.1.4
   Water + Indole-3-acetamide -> indole-3-acetate + Ammonium  (cytoplasm)
   Genes: PSEST_RS06190